# Metabolic pathways - Halorhodospira halophila (part 4 of 7)
KEGG pathway hha01100
Organism: Halorhodospira halophila (Prokaryotes > Bacteria > other Gammaproteobacteria > Halorhodospira)
Projected from a reference pathway through KEGG orthologs, so not all of it need apply to this organism.

Phosphatidylcholine (PC) biosynthesis, PE => PC (module M00091, complete in this genome)
2) Phosphatidyl-N-methylethanolamine <=> Phosphatidyl-N-dimethylethanolamine. S-Adenosyl-L-methionine + Phosphatidyl-N-methylethanolamine <=> S-Adenosyl-L-homocysteine + Phosphatidyl-N-dimethylethanolamine (R03424, EC 2.1.1.71). Catalysed by phosphatidylethanolamine/phosphatidyl-N-methylethanolamine N-methyltransferase: Hhal_0826.
3) Phosphatidyl-N-dimethylethanolamine <=> Phosphatidylcholine. S-Adenosyl-L-methionine + Phosphatidyl-N-dimethylethanolamine <=> S-Adenosyl-L-homocysteine + Phosphatidylcholine (R01320, EC 2.1.1.71). Catalysed by phosphatidylethanolamine/phosphatidyl-N-methylethanolamine N-methyltransferase: Hhal_0826.

Phosphatidylethanolamine (PE) biosynthesis, PA => PS => PE (module M00093, complete in this genome)
1) Phosphatidate <=> CDP-diacylglycerol. CTP + Phosphatidate <=> Diphosphate + CDP-diacylglycerol (R01799, EC 2.7.7.41). Catalysed by phosphatidate cytidylyltransferase: Hhal_1461.
2) CDP-diacylglycerol <=> Phosphatidylserine. CDP-diacylglycerol + L-Serine <=> CMP + Phosphatidylserine (R01800, EC 2.7.8.8). Catalysed by CDP-diacylglycerol---serine O-phosphatidyltransferase: Hhal_0691.
3) Phosphatidylserine <=> Phosphatidylethanolamine. Phosphatidylserine <=> Phosphatidylethanolamine + CO2 (R02055, EC 4.1.1.65). Catalysed by phosphatidylserine decarboxylase: Hhal_0824.

Arginine biosynthesis, ornithine => arginine (module M00844, complete in this genome)
1) Carbamoyl phosphate + L-Ornithine <=> L-Citrulline. Carbamoyl phosphate + L-Ornithine <=> Orthophosphate + L-Citrulline (R01398, EC 2.1.3.3). Catalysed by ornithine carbamoyltransferase: Hhal_0726.
2) L-Citrulline + L-Aspartate <=> N-(L-Arginino)succinate. ATP + L-Citrulline + L-Aspartate <=> AMP + Diphosphate + N-(L-Arginino)succinate (R01954, EC 6.3.4.5). Catalysed by argininosuccinate synthase: Hhal_0725.
3) N-(L-Arginino)succinate <=> L-Arginine + Fumarate. N-(L-Arginino)succinate <=> Fumarate + L-Arginine (R01086, EC 4.3.2.1). Catalysed by argininosuccinate lyase: Hhal_1024.

GDP-Man biosynthesis, Fru-6P => GDP-Man (module M01000, complete in this genome)
1) D-Fructose 6-phosphate <=> D-Mannose 6-phosphate. D-Mannose 6-phosphate <=> D-Fructose 6-phosphate (R00772, EC 5.3.1.8). Catalysed by mannose-1-phosphate guanylyltransferase / mannose-6-phosphate isomerase: Hhal_1538.
2) D-Mannose 6-phosphate <=> D-Mannose 1-phosphate (R01818, EC 5.4.2.8). Catalysed by phosphomannomutase / phosphoglucomutase: Hhal_2297.
3) D-Mannose 1-phosphate <=> GDP-mannose. GTP + D-Mannose 1-phosphate <=> Diphosphate + GDP-mannose (R00885, EC 2.7.7.13). Catalysed by mannose-1-phosphate guanylyltransferase / mannose-6-phosphate isomerase: Hhal_1538.

Cysteine biosynthesis, serine => cysteine (module M00021, complete in this genome)
1) L-Serine <=> O-Acetyl-L-serine. L-Serine + Acetyl-CoA <=> O-Acetyl-L-serine + CoA (R00586, EC 2.3.1.30). Catalysed by serine O-acetyltransferase: Hhal_1794.
2) O-Acetyl-L-serine + Hydrogen sulfide <=> L-Cysteine. O-Acetyl-L-serine + Hydrogen sulfide <=> L-Cysteine + Acetate (R00897, EC 2.5.1.47). Catalysed by cysteine synthase: Hhal_0556, Hhal_1694.

Glutathione biosynthesis, glutamate => glutathione (module M00118, complete in this genome)
1) L-Glutamate <=> gamma-L-Glutamyl-L-cysteine. ATP + L-Glutamate + L-Cysteine <=> ADP + Orthophosphate + gamma-L-Glutamyl-L-cysteine (R00894, EC 6.3.2.2). Catalysed by glutamate---cysteine ligase: Hhal_1724.
2) gamma-L-Glutamyl-L-cysteine <=> Glutathione. ATP + gamma-L-Glutamyl-L-cysteine + Glycine <=> ADP + Orthophosphate + Glutathione (R00497, EC 6.3.2.3). Catalysed by glutathione synthase: Hhal_0935.

Phosphate acetyltransferase-acetate kinase pathway, acetyl-CoA => acetate (module M00579, complete in this genome)
1) Acetyl-CoA <=> Acetyl phosphate. Acetyl-CoA + Orthophosphate <=> CoA + Acetyl phosphate (R00230, EC 2.3.1.8). Catalysed by phosphate acetyltransferase: Hhal_2061.
2) Acetyl phosphate <=> Acetate. ATP + Acetate <=> ADP + Acetyl phosphate (R00315, EC 2.7.2.1). Catalysed by acetate kinase: Hhal_2060.

Proline degradation, proline => glutamate (module M00970, complete in this genome)
1) L-Proline <=> (S)-1-Pyrroline-5-carboxylate. L-Proline + Quinone <=> (S)-1-Pyrroline-5-carboxylate + Hydroquinone (R01253, EC 1.5.5.2). Catalysed by RHH-type transcriptional regulator, proline utilization regulon repressor / proline dehydrogenase / delta 1-pyrroline-5-carboxylate dehydrogenase: Hhal_0555.
2) (S)-1-Pyrroline-5-carboxylate <=> L-Glutamate 5-semialdehyde. L-Glutamate 5-semialdehyde <=> (S)-1-Pyrroline-5-carboxylate + H2O (R03314). Non-enzymatic.
3) L-Glutamate 5-semialdehyde <=> L-Glutamate. L-Glutamate 5-semialdehyde + NADP+ + H2O <=> L-Glutamate + NADPH + H+ (R13148, EC 1.2.1.88). Catalysed by RHH-type transcriptional regulator, proline utilization regulon repressor / proline dehydrogenase / delta 1-pyrroline-5-carboxylate dehydrogenase: Hhal_0555.

UDP-GlcA/GalA biosynthesis, UDP-Glc => UDP-GlcA => UDP-GalA (module M00999, complete in this genome)
1) UDP-glucose <=> UDP-glucuronate. UDP-glucose + H2O + 2 NAD+ <=> UDP-glucuronate + 2 NADH + 2 H+ (R00286, EC 1.1.1.22). Catalysed by UDPglucose 6-dehydrogenase: Hhal_2178.
2) UDP-glucuronate <=> UDP-D-galacturonate (R01385, EC 5.1.3.6). Catalysed by UDP-glucuronate 4-epimerase: Hhal_2179.

Cobalamin biosynthesis, anaerobic, uroporphyrinogen III => sirohydrochlorin => cobyrinate a,c-diamide (module M00924, partly present)
1) Uroporphyrinogen III <=> Precorrin 2. Reaction R03194 (Hhal_1343, Hhal_1933, Hhal_1027), as in step 6 of module M00846.
2) Precorrin 2 <=> Sirohydrochlorin. Reaction R03947 (Hhal_1343, Hhal_1933), as in step 7 of module M00846.
3) Sirohydrochlorin <=> Cobalt-sirohydrochlorin. Sirohydrochlorin + Cobalt ion <=> Cobalt-sirohydrochlorin + 2 H+ (R05807, EC 4.99.1.3). Catalysed by sirohydrochlorin cobaltochelatase: Hhal_1350.
4) Cobalt-sirohydrochlorin <=> Cobalt-factor III. Cobalt-sirohydrochlorin + S-Adenosyl-L-methionine <=> Cobalt-factor III + S-Adenosyl-L-homocysteine (R05808, EC 2.1.1.151). Catalysed by precorrin-2/cobalt-factor-2 C20-methyltransferase: Hhal_1347.
5) Cobalt-factor III <=> Cobalt-precorrin 4. S-Adenosyl-L-methionine + Cobalt-factor III + Reduced acceptor <=> S-Adenosyl-L-homocysteine + Cobalt-precorrin 4 + Acceptor (R11580, EC 2.1.1.272). Catalysed by precorrin-3B C17-methyltransferase / cobalt-factor III methyltransferase: Hhal_1344.
6) Cobalt-precorrin 4 <=> Cobalt-precorrin 5A. Cobalt-precorrin 4 + S-Adenosyl-L-methionine <=> Cobalt-precorrin 5A + S-Adenosyl-L-homocysteine (R05810, EC 2.1.1.271). Catalysed by precorrin-4/cobalt-precorrin-4 C11-methyltransferase: Hhal_1351.
7) Cobalt-precorrin 5A <=> Cobalt-precorrin 5B. Cobalt-precorrin 5A + H2O <=> Cobalt-precorrin 5B + Acetaldehyde (R07772, EC 3.7.1.12). Catalysed by cobalt-precorrin 5A hydrolase: Hhal_1345, Hhal_1346.
8) Cobalt-precorrin 5B <=> Cobalt-precorrin 6. Cobalt-precorrin 5B + S-Adenosyl-L-methionine <=> Cobalt-precorrin 6 + S-Adenosyl-L-homocysteine (R07773, EC 2.1.1.195). Catalysed by cobalt-precorrin-5B (C1)-methyltransferase: Hhal_1929.
9) Cobalt-precorrin 6 <=> Cobalt-dihydro-precorrin 6. Cobalt-precorrin 6 + NADH + H+ <=> Cobalt-dihydro-precorrin 6 + NAD+ (R05812, EC 1.3.1.106). Catalysed by precorrin-6A/cobalt-precorrin-6A reductase: Hhal_1927.
10) Cobalt-dihydro-precorrin 6 <=> Cobalt-precorrin 7. Cobalt-dihydro-precorrin 6 + S-Adenosyl-L-methionine <=> Cobalt-precorrin 7 + S-Adenosyl-L-homocysteine + CO2 (R07774, EC 2.1.1.196). Catalysed by precorrin-6B C5,15-methyltransferase / cobalt-precorrin-6B C5,C15-methyltransferase: Hhal_1348.
11) Cobalt-precorrin 7 <=> Cobalt-precorrin 8. Cobalt-precorrin 7 + S-Adenosyl-L-methionine <=> Cobalt-precorrin 8 + S-Adenosyl-L-homocysteine (R07775, EC 2.1.1.289). Catalysed by precorrin-6B C5,15-methyltransferase / cobalt-precorrin-6B C5,C15-methyltransferase: Hhal_1348.
12) Cobalt-precorrin 8 <=> Cobyrinate (R05814, EC 5.4.99.60). Catalysed by precorrin-8X/cobalt-precorrin-8 methylmutase: Hhal_1349.
13) Cobyrinate <=> Cob(II)yrinate a,c diamide. Cobyrinate + 2 L-Glutamine + 2 ATP + 2 H2O <=> Cob(II)yrinate a,c diamide + 2 L-Glutamate + 2 ADP + 2 Orthophosphate (R05815, EC 6.3.5.11). Catalysed by cobyrinic acid a,c-diamide synthase: Hhal_1909, Hhal_1963.

Reductive citrate cycle (Arnon-Buchanan cycle) (module M00173, partly present)
1) Acetyl-CoA <=> Pyruvate. Reaction R01196 (Hhal_0066), as in the alternative to steps 1-3 of module M00307. Alternatively: Reaction R10866 (Hhal_0066), as in the alternative to steps 1-3 of module M00307.
2) Pyruvate <=> Phosphoenolpyruvate. ATP + Pyruvate + H2O <=> AMP + Phosphoenolpyruvate + Orthophosphate (R00199, EC 2.7.9.2). Catalysed by pyruvate, water dikinase: Hhal_0220.
3) Phosphoenolpyruvate <=> Oxaloacetate. Orthophosphate + Oxaloacetate <=> H2O + Phosphoenolpyruvate + CO2 (R00345, EC 4.1.1.31). Catalysed by phosphoenolpyruvate carboxylase: Hhal_2291.
- Alternative to steps 2-3: Pyruvate <=> Oxaloacetate. ATP + Pyruvate + HCO3- <=> ADP + Orthophosphate + Oxaloacetate (R00344, EC 6.4.1.1). Catalysed by pyruvate carboxylase: Hhal_0402.
4) Oxaloacetate <=> (S)-Malate. Reaction R00342 (Hhal_0830), as in step 10 of module M00009.
5) (S)-Malate <=> Fumarate. Reaction R01082 (Hhal_0025), as in step 9 of module M00009.
6) Fumarate <=> Succinate. Reaction R02164 (Hhal_0044, Hhal_0043, Hhal_0046, Hhal_0045, Hhal_1450, Hhal_1449, Hhal_1448, Hhal_1447), as in step 8 of module M00009.
7) Succinate <=> Succinyl-CoA. Reaction R00405 (Hhal_2239, Hhal_2240), as in step 7 of module M00009.
8) Succinyl-CoA <=> 2-Oxoglutarate. Reaction R01197. No gene is listed for this step.
9) 2-Oxoglutarate <=> Isocitrate. Reaction R00267 (Hhal_2290), as in step 3 of module M00009.
10) Isocitrate <=> cis-Aconitate. Reaction R01900 (Hhal_1406), as in step 2 of module M00009.
11) cis-Aconitate <=> Citrate. Reaction R01325 (Hhal_1406), as in step 2 of module M00009.
12) Citrate <=> (3S)-Citryl-CoA. Reaction R01322. No gene is listed for this step.
13) (3S)-Citryl-CoA <=> Oxaloacetate + Acetyl-CoA. Reaction R00354. No gene is listed for this step.

Tetrahydrofolate biosynthesis, GTP => THF (module M00126, partly present)
1) GTP <=> Formamidopyrimidine nucleoside triphosphate. Reaction R00428 (Hhal_1986), as in step 1 of module M00988.
2) Formamidopyrimidine nucleoside triphosphate <=> 2,5-Diaminopyrimidine nucleoside triphosphate. Reaction R05046 (Hhal_1986), as in step 2 of module M00988.
3) 2,5-Diaminopyrimidine nucleoside triphosphate <=> 2,5-Diamino-6-(5'-triphosphoryl-3',4'-trihydroxy-2'-oxopentyl)-amino-4-oxopyrimidine. Reaction R05048 (Hhal_1986), as in step 3 of module M00988.
4) 2,5-Diamino-6-(5'-triphosphoryl-3',4'-trihydroxy-2'-oxopentyl)-amino-4-oxopyrimidine <=> 7,8-Dihydroneopterin 3'-triphosphate. Reaction R04639 (Hhal_1986), as in step 4 of module M00988.
5) 7,8-Dihydroneopterin 3'-triphosphate <=> Dihydroneopterin phosphate. Reaction R04638. No gene is listed for this step.
6) Dihydroneopterin phosphate <=> 7,8-Dihydroneopterin. Reaction R04621. No gene is listed for this step.
7) 7,8-Dihydroneopterin <=> 6-(Hydroxymethyl)-7,8-dihydropterin. 7,8-Dihydroneopterin <=> Glycolaldehyde + 6-(Hydroxymethyl)-7,8-dihydropterin (R03504, EC 4.1.2.25). Catalysed by 7,8-dihydroneopterin aldolase/epimerase/oxygenase: Hhal_2345.
8) 6-(Hydroxymethyl)-7,8-dihydropterin <=> 6-Hydroxymethyl-7,8-dihydropterin diphosphate. ATP + 6-(Hydroxymethyl)-7,8-dihydropterin <=> AMP + 6-Hydroxymethyl-7,8-dihydropterin diphosphate (R03503, EC 2.7.6.3). Catalysed by 2-amino-4-hydroxy-6-hydroxymethyldihydropteridine diphosphokinase: Hhal_0676, Hhal_2344.
9) From the product of step 7: 6-(Hydroxymethyl)-7,8-dihydropterin <=> Dihydropteroate. 6-(Hydroxymethyl)-7,8-dihydropterin + 4-Aminobenzoate <=> Dihydropteroate + H2O (R03066, EC 2.5.1.15). Catalysed by dihydropteroate synthase: Hhal_1769.
10) From the product of step 8: 6-Hydroxymethyl-7,8-dihydropterin diphosphate <=> Dihydropteroate. 6-Hydroxymethyl-7,8-dihydropterin diphosphate + 4-Aminobenzoate <=> Diphosphate + Dihydropteroate (R03067, EC 2.5.1.15). Catalysed by dihydropteroate synthase: Hhal_1769.
11) Dihydropteroate <=> Dihydrofolate. ATP + Dihydropteroate + L-Glutamate <=> ADP + Orthophosphate + Dihydrofolate (R02237, EC 6.3.2.12, 6.3.2.17). Catalysed by dihydrofolate synthase / folylpolyglutamate synthase: Hhal_1801.
12) Dihydrofolate <=> Tetrahydrofolate. Tetrahydrofolate + NAD+ <=> Dihydrofolate + NADH + H+ (R00936, EC 1.5.1.3). Catalysed by dihydrofolate reductase: Hhal_2048. Alternatively: Tetrahydrofolate + NADP+ <=> Dihydrofolate + NADPH + H+ (R00939, EC 1.5.1.3). Catalysed by dihydrofolate reductase: Hhal_2048.

KDO2-lipid A biosynthesis, Raetz pathway, LpxL-LpxM type (module M00060, partly present)
1) UDP-N-acetyl-alpha-D-glucosamine <=> UDP-3-O-(3-hydroxytetradecanoyl)-N-acetylglucosamine. (3R)-3-Hydroxytetradecanoyl-[acyl-carrier protein] + UDP-N-acetyl-alpha-D-glucosamine <=> Acyl-carrier protein + UDP-3-O-(3-hydroxytetradecanoyl)-N-acetylglucosamine (R04567, EC 2.3.1.129). Catalysed by UDP-N-acetylglucosamine acyltransferase: Hhal_1456.
2) UDP-3-O-(3-hydroxytetradecanoyl)-N-acetylglucosamine <=> UDP-3-O-(3-hydroxytetradecanoyl)-D-glucosamine. UDP-3-O-(3-hydroxytetradecanoyl)-N-acetylglucosamine + H2O <=> UDP-3-O-(3-hydroxytetradecanoyl)-D-glucosamine + Acetate (R04587, EC 3.5.1.108). Catalysed by UDP-3-O-[3-hydroxymyristoyl] N-acetylglucosamine deacetylase: Hhal_2084.
3) UDP-3-O-(3-hydroxytetradecanoyl)-D-glucosamine <=> UDP-2,3-bis(3-hydroxytetradecanoyl)glucosamine. UDP-3-O-(3-hydroxytetradecanoyl)-D-glucosamine + (3R)-3-Hydroxytetradecanoyl-[acyl-carrier protein] <=> UDP-2,3-bis(3-hydroxytetradecanoyl)glucosamine + Acyl-carrier protein (R04550, EC 2.3.1.191). Catalysed by UDP-3-O-[3-hydroxymyristoyl] glucosamine N-acyltransferase: Hhal_0088.
4) UDP-2,3-bis(3-hydroxytetradecanoyl)glucosamine <=> Lipid X. UDP-2,3-bis(3-hydroxytetradecanoyl)glucosamine + H2O <=> UMP + Lipid X (R04549, EC 3.6.1.54). Catalysed by UDP-2,3-diacylglucosamine hydrolase: Hhal_0109.
5) UDP-2,3-bis(3-hydroxytetradecanoyl)glucosamine + Lipid X <=> Lipid A disaccharide. UDP-2,3-bis(3-hydroxytetradecanoyl)glucosamine + Lipid X <=> UDP + Lipid A disaccharide (R04606, EC 2.4.1.182). Catalysed by lipid-A-disaccharide synthase: Hhal_1455.
6) Lipid A disaccharide <=> 2,3,2'3'-Tetrakis(3-hydroxytetradecanoyl)-D-glucosaminyl-1,6-beta-D-glucosamine 1,4'-bisphosphate. ATP + Lipid A disaccharide <=> ADP + 2,3,2'3'-Tetrakis(3-hydroxytetradecanoyl)-D-glucosaminyl-1,6-beta-D-glucosamine 1,4'-bisphosphate (R04657, EC 2.7.1.130). Catalysed by tetraacyldisaccharide 4'-kinase: Hhal_1245.
7) 2,3,2'3'-Tetrakis(3-hydroxytetradecanoyl)-D-glucosaminyl-1,6-beta-D-glucosamine 1,4'-bisphosphate <=> 3-Deoxy-D-manno-octulosonyl-lipid IV(A). 2,3,2'3'-Tetrakis(3-hydroxytetradecanoyl)-D-glucosaminyl-1,6-beta-D-glucosamine 1,4'-bisphosphate + CMP-3-deoxy-D-manno-octulosonate <=> 3-Deoxy-D-manno-octulosonyl-lipid IV(A) + CMP (R04658, EC 2.4.99.12). Catalysed by 3-deoxy-D-manno-octulosonic-acid transferase: Hhal_2317.
8) 3-Deoxy-D-manno-octulosonyl-lipid IV(A) <=> KDO2-lipid IVA. 3-Deoxy-D-manno-octulosonyl-lipid IV(A) + CMP-3-deoxy-D-manno-octulosonate <=> KDO2-lipid IVA + CMP (R05074, EC 2.4.99.13). Catalysed by 3-deoxy-D-manno-octulosonic-acid transferase: Hhal_2317.
9) KDO2-lipid IVA <=> Lauroyl-KDO2-lipid IV(A). Dodecanoyl-[acyl-carrier protein] + KDO2-lipid IVA <=> Lauroyl-KDO2-lipid IV(A) + Acyl-carrier protein (R05146, EC 2.3.1.241). Catalysed by Kdo2-lipid IVA lauroyltransferase/acyltransferase: Hhal_1097, Hhal_2316, Hhal_2343.
10) Lauroyl-KDO2-lipid IV(A) <=> KDO2-lipid A. Reaction R05075. No gene is listed for this step.

Deoxyribonucleotide biosynthesis, ADP/GDP/CDP/UDP => dATP/dGTP/dCTP/dUTP (module M00053, partly present)
1) ADP <=> dADP. dADP + Thioredoxin disulfide + H2O <=> Thioredoxin + ADP (R02017, EC 1.17.4.1). Catalysed by ribonucleoside-diphosphate reductase alpha chain: Hhal_0459.
2) dADP <=> dATP. ATP + dADP <=> ADP + dATP (R01137, EC 2.7.4.6). Catalysed by nucleoside-diphosphate kinase: Hhal_1792.
3) New starting compound: GDP <=> dGDP. dGDP + Thioredoxin disulfide + H2O <=> GDP + Thioredoxin (R02019, EC 1.17.4.1). Catalysed by ribonucleoside-diphosphate reductase alpha chain: Hhal_0459.
4) dGDP <=> dGTP. ATP + dGDP <=> ADP + dGTP (R01857, EC 2.7.4.6). Catalysed by nucleoside-diphosphate kinase: Hhal_1792.
5) New starting compound: CDP <=> dCDP. dCDP + Thioredoxin disulfide + H2O <=> Thioredoxin + CDP (R02024, EC 1.17.4.1). Catalysed by ribonucleoside-diphosphate reductase alpha chain: Hhal_0459.
6) dCDP <=> dCTP. ATP + dCDP <=> ADP + dCTP (R02326, EC 2.7.4.6). Catalysed by nucleoside-diphosphate kinase: Hhal_1792.
7) New starting compound: UDP <=> dUDP. dUDP + Thioredoxin disulfide + H2O <=> Thioredoxin + UDP (R02018, EC 1.17.4.1). Catalysed by ribonucleoside-diphosphate reductase alpha chain: Hhal_0459.
8) dUDP <=> dUTP. ATP + dUDP <=> ADP + dUTP (R02331, EC 2.7.4.6). Catalysed by nucleoside-diphosphate kinase: Hhal_1792.

Menaquinone biosynthesis, chorismate (+ polyprenyl-PP) => menaquinol (module M00116, partly present)
1) Chorismate <=> Isochorismate (R01717, EC 5.4.4.2). Catalysed by menaquinone-specific isochorismate synthase: Hhal_1126.
2) Isochorismate <=> 2-Succinyl-5-enolpyruvyl-6-hydroxy-3-cyclohexene-1-carboxylate. Isochorismate + 2-Oxoglutarate <=> 2-Succinyl-5-enolpyruvyl-6-hydroxy-3-cyclohexene-1-carboxylate + CO2 (R08165, EC 2.2.1.9). Catalysed by 2-succinyl-5-enolpyruvyl-6-hydroxy-3-cyclohexene-1-carboxylate synthase: Hhal_1127.
3) 2-Succinyl-5-enolpyruvyl-6-hydroxy-3-cyclohexene-1-carboxylate <=> (1R,6R)-6-Hydroxy-2-succinylcyclohexa-2,4-diene-1-carboxylate. 2-Succinyl-5-enolpyruvyl-6-hydroxy-3-cyclohexene-1-carboxylate <=> (1R,6R)-6-Hydroxy-2-succinylcyclohexa-2,4-diene-1-carboxylate + Pyruvate (R08166, EC 4.2.99.20). Catalysed by 2-succinyl-6-hydroxy-2,4-cyclohexadiene-1-carboxylate synthase: Hhal_1128.
4) (1R,6R)-6-Hydroxy-2-succinylcyclohexa-2,4-diene-1-carboxylate <=> 2-Succinylbenzoate. 2-Succinylbenzoate + H2O <=> (1R,6R)-6-Hydroxy-2-succinylcyclohexa-2,4-diene-1-carboxylate (R04031, EC 4.2.1.113). Catalysed by o-succinylbenzoate synthase: Hhal_1130.
5) 2-Succinylbenzoate <=> 2-Succinylbenzoyl-CoA. ATP + 2-Succinylbenzoate + CoA <=> AMP + Diphosphate + 2-Succinylbenzoyl-CoA (R04030, EC 6.2.1.26). Catalysed by o-succinylbenzoate---CoA ligase: Hhal_1131.
6) 2-Succinylbenzoyl-CoA <=> 1,4-Dihydroxy-2-naphthoyl-CoA. 2-Succinylbenzoyl-CoA <=> 1,4-Dihydroxy-2-naphthoyl-CoA + H2O (R07263, EC 4.1.3.36). Catalysed by naphthoate synthase: Hhal_1129.
7) 1,4-Dihydroxy-2-naphthoyl-CoA <=> 1,4-Dihydroxy-2-naphthoate. Reaction R07262. No gene is listed for this step.
8) 1,4-Dihydroxy-2-naphthoate + all-trans-Polyprenyl diphosphate <=> Demethylmenaquinol. all-trans-Polyprenyl diphosphate + 1,4-Dihydroxy-2-naphthoate <=> Demethylmenaquinol + Diphosphate + CO2 (R10757, EC 2.5.1.74). Catalysed by 1,4-dihydroxy-2-naphthoate polyprenyltransferase: Hhal_1173.
9) Demethylmenaquinol <=> Menaquinol. Demethylmenaquinol + S-Adenosyl-L-methionine <=> Menaquinol + S-Adenosyl-L-homocysteine (R09736, EC 2.1.1.163). Catalysed by demethylmenaquinone methyltransferase / 2-methoxy-6-polyprenyl-1,4-benzoquinol methylase: Hhal_1205.

Cobalamin biosynthesis, aerobic, uroporphyrinogen III => precorrin 2 => cobyrinate a,c-diamide (module M00925, partly present)
1) Uroporphyrinogen III <=> Precorrin 2. Reaction R03194 (Hhal_1343, Hhal_1933, Hhal_1027), as in step 6 of module M00846.
2) Precorrin 2 <=> Precorrin 3A. S-Adenosyl-L-methionine + Precorrin 2 <=> S-Adenosyl-L-homocysteine + Precorrin 3A + H+ (R03948, EC 2.1.1.130). Catalysed by precorrin-2/cobalt-factor-2 C20-methyltransferase: Hhal_1347.
3) Precorrin 3A <=> Precorrin 3B. Reaction R05217. No gene is listed for this step.
4) Precorrin 3B <=> Precorrin 4. S-Adenosyl-L-methionine + Precorrin 3B <=> S-Adenosyl-L-homocysteine + Precorrin 4 (R05180, EC 2.1.1.131). Catalysed by precorrin-3B C17-methyltransferase / cobalt-factor III methyltransferase: Hhal_1344.
5) Precorrin 4 <=> Precorrin 5. S-Adenosyl-L-methionine + Precorrin 4 <=> S-Adenosyl-L-homocysteine + Precorrin 5 (R05181, EC 2.1.1.133). Catalysed by precorrin-4/cobalt-precorrin-4 C11-methyltransferase: Hhal_1351.
6) Precorrin 5 <=> Precorrin 6X. Reaction R05219. No gene is listed for this step.
7) Precorrin 6X <=> Precorrin 6Y. Precorrin 6Y + NADP+ <=> Precorrin 6X + NADPH + H+ (R05150, EC 1.3.1.54). Catalysed by precorrin-6A/cobalt-precorrin-6A reductase: Hhal_1927.
8) Precorrin 6Y <=> Precorrin 8X. 2 S-Adenosyl-L-methionine + Precorrin 6Y <=> 2 S-Adenosyl-L-homocysteine + Precorrin 8X + CO2 (R05149, EC 2.1.1.132). Catalysed by precorrin-6B C5,15-methyltransferase / cobalt-precorrin-6B C5,C15-methyltransferase: Hhal_1348.
9) Precorrin 8X <=> Hydrogenobyrinate (R05177, EC 5.4.99.61). Catalysed by precorrin-8X/cobalt-precorrin-8 methylmutase: Hhal_1349.
10) Hydrogenobyrinate <=> Hydrogenobyrinate a,c diamide. Hydrogenobyrinate + 2 L-Glutamine + 2 ATP + 2 H2O <=> Hydrogenobyrinate a,c diamide + 2 Orthophosphate + 2 L-Glutamate + 2 ADP (R05224, EC 6.3.5.9). Catalysed by cobyrinic acid a,c-diamide synthase: Hhal_1909, Hhal_1963.
11) Hydrogenobyrinate a,c diamide <=> Cob(II)yrinate a,c diamide. Reaction R05227. No gene is listed for this step.

Methionine biosynthesis, aspartate => homoserine => methionine (module M00017, partly present)
1) L-Aspartate <=> 4-Phospho-L-aspartate. Reaction R00480 (Hhal_1652), as in step 1 of module M00016.
2) 4-Phospho-L-aspartate <=> L-Aspartate 4-semialdehyde. Reaction R02291 (Hhal_1808), as in step 2 of module M00016.
3) L-Aspartate 4-semialdehyde <=> L-Homoserine. Reaction R01773 (Hhal_0125), as in step 3 of module M00018. Alternatively: Reaction R01775 (Hhal_0125), as in step 3 of module M00018.
4) L-Homoserine <=> O-Succinyl-L-homoserine. Succinyl-CoA + L-Homoserine <=> CoA + O-Succinyl-L-homoserine (R01777, EC 2.3.1.46). Catalysed by homoserine O-acetyltransferase/O-succinyltransferase: Hhal_0949.
5) O-Succinyl-L-homoserine <=> L-Cystathionine. Reaction R03260. No gene is listed for this step.
6) From the product of step 3: L-Homoserine <=> O-Phospho-L-homoserine. Reaction R01771 (Hhal_1390), as in step 4 of module M00018.
7) O-Phospho-L-homoserine <=> L-Cystathionine. Reaction R13363. No gene is listed for this step.
8) L-Cystathionine <=> L-Homocysteine. Reaction R01286. No gene is listed for this step.
9) L-Homocysteine <=> L-Methionine. 5-Methyltetrahydrofolate + L-Homocysteine <=> Tetrahydrofolate + L-Methionine (R00946, EC 2.1.1.13). Catalysed by 5-methyltetrahydrofolate--homocysteine methyltransferase: Hhal_2154.

Formaldehyde assimilation, serine pathway (module M00346, partly present)
1) Glycine <=> L-Serine. 5,10-Methylenetetrahydrofolate + Glycine + H2O <=> Tetrahydrofolate + L-Serine (R00945, EC 2.1.2.1). Catalysed by glycine hydroxymethyltransferase: Hhal_0902.
2) L-Serine <=> Hydroxypyruvate. Reaction R00588. No gene is listed for this step.
3) Hydroxypyruvate <=> D-Glycerate. D-Glycerate + NAD+ <=> Hydroxypyruvate + NADH + H+ (R01388, EC 1.1.1.29). Catalysed by glycerate dehydrogenase: Hhal_0010.
4) D-Glycerate <=> 2-Phospho-D-glycerate. D-Glycerate + ATP <=> 2-Phospho-D-glycerate + ADP (R08572, EC 2.7.1.165). Catalysed by glycerate 2-kinase: Hhal_1267.
5) 2-Phospho-D-glycerate <=> Phosphoenolpyruvate. Reaction R00658 (Hhal_1437), as in step 9 of module M00001.
6) Phosphoenolpyruvate <=> Oxaloacetate. Reaction R00345 (Hhal_2291), as in step 3 of module M00173.
7) Oxaloacetate <=> (S)-Malate. Reaction R00342 (Hhal_0830), as in step 10 of module M00009.
8) (S)-Malate <=> L-Malyl-CoA. Reaction R01256. No gene is listed for this step.
9) L-Malyl-CoA <=> Glyoxylate. Reaction R00473. No gene is listed for this step.
10) Glyoxylate <=> Glycine. Reaction R00588. No gene is listed for this step.

De novo pyrimidine biosynthesis, glutamine (+ PRPP) => UMP (module M00051, partly present)
1) L-Glutamine <=> Carbamoyl phosphate. 2 ATP + L-Glutamine + HCO3- + H2O <=> 2 ADP + Orthophosphate + L-Glutamate + Carbamoyl phosphate (R00575, EC 6.3.5.5). Catalysed by carbamoyl-phosphate synthase large subunit: Hhal_1775; carbamoyl-phosphate synthase small subunit: Hhal_1776.
2) Carbamoyl phosphate <=> N-Carbamoyl-L-aspartate. Carbamoyl phosphate + L-Aspartate <=> Orthophosphate + N-Carbamoyl-L-aspartate (R01397, EC 2.1.3.2). Catalysed by aspartate carbamoyltransferase catalytic subunit: Hhal_0941.
3) N-Carbamoyl-L-aspartate <=> (S)-Dihydroorotate. (S)-Dihydroorotate + H2O <=> N-Carbamoyl-L-aspartate (R01993, EC 3.5.2.3). Catalysed by dihydroorotase: Hhal_0730, Hhal_0942.
4) (S)-Dihydroorotate <=> Orotate. (S)-Dihydroorotate + Quinone <=> Orotate + Hydroquinone (R01868, EC 1.3.5.2). Catalysed by dihydroorotate dehydrogenase: Hhal_0211.
5) Orotate + 5-Phospho-alpha-D-ribose 1-diphosphate <=> Orotidine 5'-phosphate. Orotidine 5'-phosphate + Diphosphate <=> Orotate + 5-Phospho-alpha-D-ribose 1-diphosphate (R01870, EC 2.4.2.10). Catalysed by orotate phosphoribosyltransferase: Hhal_2292.
6) Orotidine 5'-phosphate <=> UMP. Orotidine 5'-phosphate <=> UMP + CO2 (R00965, EC 4.1.1.23). Catalysed by orotidine-5'-phosphate decarboxylase: Hhal_0559.

Pyrimidine deoxyribonucleotide biosynthesis, UDP => dTTP (module M00938, partly present)
1) UDP <=> dUDP. Reaction R02018 (Hhal_0459), as in step 7 of module M00053.
2) dUDP <=> dUTP. Reaction R02331 (Hhal_1792), as in step 8 of module M00053.
3) dUTP <=> dUMP. dUTP + H2O <=> dUMP + Diphosphate (R02100, EC 3.6.1.23). Catalysed by dUTP diphosphatase: Hhal_2298.
4) dUMP <=> dTMP. dUMP + 5,10-Methylenetetrahydrofolate <=> Dihydrofolate + dTMP (R02101, EC 2.1.1.45). Catalysed by thymidylate synthase: Hhal_2047.
5) dTMP <=> dTDP. ATP + dTMP <=> ADP + dTDP (R02094, EC 2.7.4.9). Catalysed by dTMP kinase: Hhal_0006.
6) dTDP <=> dTTP. ATP + dTDP <=> ADP + dTTP (R02093, EC 2.7.4.6). Catalysed by nucleoside-diphosphate kinase: Hhal_1792.

Thiamine biosynthesis, prokaryotes, AIR (+ DXP/tyrosine) => TMP/TPP (module M00127, partly present)
1) Sulfur-carrier protein <=> Adenylyl-[sulfur-carrier protein]. Reaction R07459. No gene is listed for this step.
2) Adenylyl-[sulfur-carrier protein] <=> Thiocarboxy-[sulfur-carrier protein]. Reaction R07461. No gene is listed for this step.
3) New starting compound: L-Tyrosine <=> Iminoglycine. Reaction R10246. No gene is listed for this step.
4) 1-Deoxy-D-xylulose 5-phosphate + Iminoglycine + Thiocarboxy-[sulfur-carrier protein] <=> 2-[(2R,5Z)-2-Carboxy-4-methylthiazol-5(2H)-ylidene]ethyl phosphate. 1-Deoxy-D-xylulose 5-phosphate + Iminoglycine + Thiocarboxy-[sulfur-carrier protein] <=> 2-[(2R,5Z)-2-Carboxy-4-methylthiazol-5(2H)-ylidene]ethyl phosphate + Sulfur-carrier protein + 2 H2O (R10247, EC 2.8.1.10). Catalysed by thiazole synthase: Hhal_2399.
5) 2-[(2R,5Z)-2-Carboxy-4-methylthiazol-5(2H)-ylidene]ethyl phosphate <=> 2-(2-Carboxy-4-methylthiazol-5-yl)ethyl phosphate. Reaction R09977. No gene is listed for this step.
6) New starting compound: Aminoimidazole ribotide <=> 4-Amino-2-methyl-5-(phosphooxymethyl)pyrimidine. Aminoimidazole ribotide + S-Adenosyl-L-methionine <=> 4-Amino-2-methyl-5-(phosphooxymethyl)pyrimidine + 5'-Deoxyadenosine + L-Methionine + Formate + CO (R03472, EC 4.1.99.17). Catalysed by phosphomethylpyrimidine synthase: Hhal_1268.
7) 4-Amino-2-methyl-5-(phosphooxymethyl)pyrimidine <=> 4-Amino-5-hydroxymethyl-2-methylpyrimidine diphosphate. ATP + 4-Amino-2-methyl-5-(phosphooxymethyl)pyrimidine <=> ADP + 4-Amino-5-hydroxymethyl-2-methylpyrimidine diphosphate (R04509, EC 2.7.4.7). Catalysed by hydroxymethylpyrimidine/phosphomethylpyrimidine kinase: Hhal_0134.
8) 4-Amino-5-hydroxymethyl-2-methylpyrimidine diphosphate + 2-(2-Carboxy-4-methylthiazol-5-yl)ethyl phosphate <=> Thiamin monophosphate. 4-Amino-5-hydroxymethyl-2-methylpyrimidine diphosphate + 2-(2-Carboxy-4-methylthiazol-5-yl)ethyl phosphate <=> Thiamin monophosphate + Diphosphate + CO2 (R10712, EC 2.5.1.3). Catalysed by thiamine-phosphate pyrophosphorylase: Hhal_2012.
9) Thiamin monophosphate <=> Thiamin diphosphate. ATP + Thiamin monophosphate <=> ADP + Thiamin diphosphate (R00617, EC 2.7.4.16). Catalysed by thiamine-monophosphate kinase: Hhal_0895.

Pyridoxal phosphate biosynthesis, erythrose-4P => pyridoxal-P (module M00124, partly present)
1) D-Erythrose 4-phosphate <=> 4-Phospho-D-erythronate. Reaction R01825. No gene is listed for this step.
2) 4-Phospho-D-erythronate <=> 2-Oxo-3-hydroxy-4-phosphobutanoate. Reaction R04210. No gene is listed for this step.
3) 2-Oxo-3-hydroxy-4-phosphobutanoate <=> O-Phospho-4-hydroxy-L-threonine. O-Phospho-4-hydroxy-L-threonine + 2-Oxoglutarate <=> 2-Oxo-3-hydroxy-4-phosphobutanoate + L-Glutamate (R05085, EC 2.6.1.52). Catalysed by phosphoserine aminotransferase: Hhal_0570.
4) O-Phospho-4-hydroxy-L-threonine <=> 2-Amino-3-oxo-4-phosphonooxybutyrate. O-Phospho-4-hydroxy-L-threonine + NAD+ <=> 2-Amino-3-oxo-4-phosphonooxybutyrate + NADH + H+ (R05681, EC 1.1.1.262). Catalysed by 4-hydroxythreonine-4-phosphate dehydrogenase: Hhal_1022.
5) 2-Amino-3-oxo-4-phosphonooxybutyrate <=> 3-Amino-2-oxopropyl phosphate. 2-Amino-3-oxo-4-phosphonooxybutyrate <=> 3-Amino-2-oxopropyl phosphate + CO2 (R07406, EC 1.1.1.262). Catalysed by 4-hydroxythreonine-4-phosphate dehydrogenase: Hhal_1022.
